inosine 5'-phosphate degradation in Bacteroides caccae
Subsystem of Generated by homology with MetaCyc database (JunGeng/Microbiota-D3), a genome-scale metabolic model of Bacteroides caccae. It holds 3 reactions and 3 genes.

reaction | equation | compartment | EC | gene rule | PMID
IMP dehydrogenase;inosine-5'-monophosphate dehydrogenase;inosine 5'-monophosphate dehydrogenase | IMP + NAD+ + H2O <-> NADH + H+ + XMP | system | 1.1.1.205 | WP_005679125.1 | -
XMP 5'-nucleotidase;XMP phosphohydrolase | H2O + XMP -> phosphate + xanthosine | system | 3.1.3.5 | WP_005675581.1 | -
xanthosine phosphorylase;purine nucleoside phosphorylase | phosphate + xanthosine -> alpha-D-ribose-1-phosphate + xanthine | system | 2.4.2.1 | WP_005682822.1 | 11337031, 12180982